One subsystem of KBase model GCF_000959245.1, a genome-scale metabolic model of Burkholderia ubonensis MSMB22: 3 reactions and 3 genes.
The model file names no subsystems; reactions are grouped by the subsystem or pathway that their identifiers have in BiGG, VMH, KEGG or MetaCyc, so a group may be only a fragment of its pathway.

reaction | equation | compartment | EC | gene rule | PMID
alanine racemase | L-Alanine ⇌ D-Alanine | cytosol | 5.1.1.1 | BW23_RS07820 and BW23_RS29710 | -
D-Alanine:2-oxoglutarate aminotransferase | 2-Oxoglutarate + D-Alanine ⇌ Pyruvate + D-Glutamate | cytosol | 2.6.1.21 | BW23_RS24910 | -
D-AlanineD-Alanine ligase (ADP-forming) | ATP + 2 D-Alanine → ADP + Phosphate + H+ + Ala-Ala | cytosol | 6.3.2.4 | - | -

Genes: BW23_RS24910, BW23_RS07820, BW23_RS29710

Subsystem: D-Alanine metabolism